One subsystem of model_acaldus2 (ruirnunes/MicrobialCommunity), a genome-scale metabolic model of an organism or community that the file does not name: 16 reactions and 13 genes.

1. ATP + Pyruvate + H2O <=> AMP + Phosphoenolpyruvate + Orthophosphate, EC 2.7.9.2
   ATP + H2O + Pyruvate <=> Phosphoenolpyruvate + AMP + Orthophosphate  (cytoplasmic)
   Genes: Atc_1330

2. H2O + Phosphoenolpyruvate + CO2 => Orthophosphate + Oxaloacetate, EC 4.1.1.31
   Phosphoenolpyruvate + CO2 + H2O => Orthophosphate + Oxaloacetate  (cytoplasmic)
   Genes: Atc_1791

3. (S)-Malate + NAD+ <=> Oxaloacetate + NADH + H+, EC 1.1.1.37, 1.1.1.299
   (S)-Malate + NAD+ <=> Oxaloacetate + NADH + H+  (cytoplasmic)
   Genes: Atc_0814

4. Citrate <=> cis-Aconitate + H2O, EC 4.2.1.3
   Citrate <=> cis-Aconitate + H2O  (cytoplasmic)
   Genes: Atc_2441

5. Isocitrate <=> cis-Aconitate + H2O, EC 4.2.1.3
   Isocitrate <=> cis-Aconitate + H2O  (cytoplasmic)
   Genes: Atc_2441

6. Acetyl-CoA + Orthophosphate <=> CoA + Acetyl phosphate, EC 2.3.1.8
   Orthophosphate + Acetyl-CoA <=> CoA + Acetyl phosphate  (cytoplasmic)
   Genes: Atc_1534

7. ATP + Acetate <=> ADP + Acetyl phosphate, EC 2.7.2.1, 2.7.2.15
   Acetate + ATP <=> ADP + Acetyl phosphate  (cytoplasmic)
   Genes: Atc_1324

8. NADPH + CO2 + H+ <=> NADP+ + Formate, EC 1.17.1.10
   NADPH + CO2 + H+ <=> NADP+ + Formate  (cytoplasmic)
   Genes: Atc_1650

9. (S)-Malate <=> Fumarate + H2O, EC 4.2.1.2
   (S)-Malate <=> Fumarate + H2O  (cytoplasmic)
   Genes: Atc_0409

10. ATP + Acetyl-CoA + HCO3- => ADP + Orthophosphate + Malonyl-CoA, EC 6.4.1.2
   ATP + HCO3- + Acetyl-CoA + H+ => ADP + Orthophosphate + Malonyl-CoA  (cytoplasmic)
   Genes: Atc_2872

11. 5-Methyltetrahydrofolate + NAD+ <=> 5,10-Methylenetetrahydrofolate + NADH + H+, EC 1.5.1.20
   5-Methyltetrahydrofolate + NAD+ <=> 5,10-Methylenetetrahydrofolate + NADH + H+  (cytoplasmic)
   Genes: Atc_0335

12. 5,10-Methylenetetrahydrofolate + NADP+ <=> 5,10-Methenyltetrahydrofolate + NADPH, EC 1.5.1.5
   5,10-Methylenetetrahydrofolate + NADP+ <=> NADPH + 5,10-Methenyltetrahydrofolate  (cytoplasmic)
   Genes: Atc_2145

13. 5,10-Methenyltetrahydrofolate + H2O <=> 10-Formyltetrahydrofolate + H+, EC 3.5.4.9
   5,10-Methenyltetrahydrofolate + H2O <=> 10-Formyltetrahydrofolate + H+  (cytoplasmic)
   Genes: Atc_2145

14. Orthophosphate + ADP + Succinyl-CoA <=> ATP + CoA + Succinate, EC 6.2.1.5
   Succinyl-CoA + ADP + Orthophosphate <=> Succinate + CoA + ATP  (cytoplasmic)
   Genes: Atc_2437 and Atc_2439

15. Ubiquinone-8 + Succinate => Fumarate + Ubiquinol-8, EC 1.3.5.1
   Succinate + Ubiquinone-8 => Fumarate + Ubiquinol-8  (cytoplasmic)

16. Isocitrate + NADP+ <=> 2-Oxoglutarate + CO2 + NADPH + H+
   NADP+ + Isocitrate <=> NADPH + CO2 + 2-Oxoglutarate + H+  (cytoplasmic)

Subsystem: Carbon fixation pathways in prokaryotes